AGORA 1.03 Megasphaera elsdenii DSM 20460: genome-scale metabolic model of Megasphaera elsdenii DSM 20460
AGORA reconstructs the metabolism of human gut microbes semi-automatically (Magnusdottir et al. 2017, PMID 27893703).

The model has 1206 reactions, 1068 metabolites and 648 genes. Metabolites by compartment: cytosol 938, extracellular space 130.

Subsystems (reactions, genes):
- Exchange/demand reaction: 149, 104
- Glycerophospholipid metabolism: 140, 14
- Transport, extracellular: 138, 81
- Fatty acid synthesis: 117, 8
- Nucleotide interconversion: 49, 26
- Cell wall biosynthesis: 30, 19
- Lipopolysaccharide biosynthesis: 30, 18
- Vitamin B12 metabolism: 29, 14
- Valine, leucine, and isoleucine metabolism: 28, 20
- Glycolysis/gluconeogenesis: 27, 29
- Folate metabolism: 25, 16
- Methionine and cysteine metabolism: 18, 13
- Peptide metabolism: 18, 4
- Ubiquinone and other terpenoid-quinone biosynthesis: 17, 1
- Arginine and proline metabolism: 17, 25
- NAD metabolism: 17, 12
- Pentose phosphate pathway: 16, 14
- Pyruvate metabolism: 15, 22
- Pyrimidine synthesis: 15, 15
- Terpenoid backbone biosynthesis: 15, 9
- Glycine, serine, alanine, and threonine metabolism: 14, 18
- Pyrimidine catabolism: 13, 8
- Purine synthesis: 12, 10
- Aminosugar metabolism: 12, 13
- Valerate metabolism: 11, 0
- Butanoate metabolism: 11, 14
- Thiamine metabolism: 11, 10
- Vitamin B2 metabolism: 11, 8
- Histidine metabolism: 11, 9
- Phenylalanine metabolism: 11, 13
- Purine catabolism: 10, 8
- Citric acid cycle: 10, 4
- CoA synthesis: 10, 10
- Starch and sucrose metabolism: 10, 5
- Lysine metabolism: 9, 8
- Tryptophan metabolism: 9, 10
- Alanine and aspartate metabolism: 9, 17
- Glyoxylate and dicarboxylate metabolism: 9, 13
- Vitamin B6 metabolism: 8, 5
- Propanoate metabolism: 8, 4
- Fatty acid oxidation: 8, 5
- Pentose and glucuronate interconversions: 7, 7
- Urea cycle: 7, 7
- Heme synthesis: 7, 5
- Glutamate metabolism: 6, 8
- Glutathione metabolism: 5, 6
- Fructose and mannose metabolism: 5, 3
- Biotin metabolism: 4, 4
- Sulfur metabolism: 4, 4
- Reactions with no subsystem: 4, 7
- Cholesterol metabolism: 4, 4
- Galactose metabolism: 3, 6
- Nucleotide salvage pathway: 3, 3
- beta-Alanine metabolism: 2, 1
- Benzoate degradation: 2, 4
- Nucleotide sugar metabolism: 2, 2
- tRNA Charging: 2, 2
- Tyrosine metabolism: 2, 4
- Unassigned: 2, 2
- Aminobenzoate degradation: 1, 1
- Tetrahydrobiopterin metabolism: 1, 1
- Miscellaneous: 1, 0
- Nitrogen metabolism: 1, 2
- Oxidative phosphorylation: 1, 1
- Selenoamino acid metabolism: 1, 2
- Naphthalene degradation: 1, 5
- ROS detoxification: 1, 2

Biomass reaction biomass370: 0.0030965 10-Formyltetrahydrofolate + 0.0030965 2-Demethylmenaquinone 8 + 0.0030965 5-Methyltetrahydrofolate + 0.0030965 acyl carrier protein + 0.025011 Peptidoglycan polymer (n subunits) + 0.0030965 Adenosylcobalamin + 0.42793 L-alanine + 0.0030965 S-Adenosyl-L-methionine + 0.2467 L-argininium(1+) + 0.20083 L-asparagine + 0.20083 L-aspartate(1-) + 40.1102 ATP + 0.0030965 calcium(2+) + 0.0030965 Chloride + 0.010648 cardiolipin (tetraoctadecanoyl, n-C18:0) + 0.010648 cardiolipin (14-methyl-hexadecanoyl, anteiso-C17) + 0.010648 cardiolipin (15-methyl-hexadecanoyl, iso-C17) + 0.0030965 Coenzyme A + 0.0030965 Co2+ + 0.025011 core oligosaccharide lipid A + 0.084104 CTP + 0.0030965 Cu2+ + 0.076146 L-cysteine + 0.015191 dATP + 0.016849 dCTP + 0.016849 dGTP + DNA replication + 0.015191 dTTP + 0.0030965 Flavin adenine dinucleotide oxidized + 0.0030965 Fe2+ + 0.0030965 Fe3+ + 0.21909 L-glutamine + 0.21909 L-glutamate(1-) + 0.50987 Glycine + 0.0030965 Reduced glutathione + 0.13541 GTP + 35.5403 Water + 0.079264 L-histidine + 0.2418 L-isoleucine + 0.0030965 potassium + 0.37539 L-leucine + 0.28544 L-lysinium(1+) + 0.1278 L-methionine + 0.0030965 magnesium + 0.0030965 Mn2+ + 0.0030965 Menaquinone 8 + 0.0030965 Nicotinamide adenine dinucleotide + 0.0030965 Nicotinamide adenine dinucleotide phosphate + 0.010648 phosphatidylethanolamine (dioctadecanoyl, n-C18:0) + 0.010648 Phosphatidylethanolamine (14-methyl-hexadecanoyl, anteiso-C17) + 0.010648 Phosphatidylethanolamine (15-methyl-hexadecanoyl, iso-C17) + 0.010648 Phosphatidylglycerol (dioctadecanoyl, n-C18:0) + 0.010648 Phosphatidylglycerol (14-methyl-hexadecanoyl, anteiso-C17) + 0.010648 Phosphatidylglycerol (15-methyl-hexadecanoyl, iso-C17) + 0.15452 L-phenylalanine + 0.0030965 Protoheme + 0.18435 L-proline + Protein biosynthesis + 0.0030965 Putrescine + 0.0030965 Pyridoxal 5-phosphate + 0.0030965 Ubiquinone-8 + 0.0030965 Riboflavin + RNA transcription + 0.17946 L-serine + 0.0030965 Siroheme + 0.0030965 sulfate + 0.0030965 Spermidine + 0.0030965 5,6,7,8-Tetrahydrofolate + 0.0030965 Thiamine diphosphate + 0.21107 L-threonine + 0.047202 L-tryptophan + 0.12068 L-tyrosine + 0.025011 Undecaprenyl diphosphate + 0.090832 UTP + 0.35223 L-valine + 0.0030965 Zinc => 0.025011 Peptidoglycan polymer (n-1 subunits) + 40 ADP + 0.0030965 apoprotein + Produced biomass + 0.0030965 Cobinamide + 0.0030965 5,6-Dimethylbenzimidazole + 40 proton + 39.9969 hydrogenphosphate + 0.4846 Diphosphate